AGORA2 Enterococcus faecalis T10: Peptide metabolism
Organism: Enterococcus faecalis T10
18 reactions and 2 genes.

1. Hydrolysis of L-alanyl-L-aspartate (ALAASP1c), EC 3.4.11.23
   L-alanyl-L-aspartate + H2O <=> L-alanine + L-aspartate  (cytosol)
   Genes: WMW_RS12000 or WMW_RS07170

2. Hydrolysis of L-alanyl-L-glutamine (ALAGLN1c), EC 3.4.11.23
   L-alanyl-L-glutamine + H2O <=> L-alanine + L-glutamine  (cytosol)
   Genes: WMW_RS12000 or WMW_RS07170

3. Hydrolysis of L-alanyl-L-glutamate (ALAGLU1c), EC 3.4.11.23
   L-alanyl-L-glutamate + H2O <=> L-alanine + L-glutamate  (cytosol)
   Genes: WMW_RS12000 or WMW_RS07170

4. Hydrolysis of L-alanylglycine (ALAGLY1c), EC 3.4.11.23
   L-alanylglycine + H2O <=> L-alanine + Glycine  (cytosol)
   Genes: WMW_RS12000 or WMW_RS07170

5. Hydrolysis of L-alanyl-L-histidine (ALAHIS1c), EC 3.4.11.23
   L-alanyl-L-histidine + H2O <=> L-alanine + L-histidine  (cytosol)
   Genes: WMW_RS12000 or WMW_RS07170

6. Hydrolysis of L-alanyl-L-leucine (ALALEU1c), EC 3.4.11.23
   L-alanyl-L-leucine + H2O <=> L-alanine + L-leucine  (cytosol)
   Genes: WMW_RS12000 or WMW_RS07170

7. Hydrolysis of L-alanyl-L-threonine (ALATHR1c), EC 3.4.11.23
   L-alanyl-L-threonine + H2O <=> L-alanine + L-threonine  (cytosol)
   Genes: WMW_RS12000 or WMW_RS07170

8. Hydrolysis of L-methionyl-L-alanine (METALA1c), EC 3.4.11.23
   H2O + L-methionyl-L-alanine <=> L-alanine + L-methionine  (cytosol)
   Genes: WMW_RS12000 or WMW_RS07170

9. Hydrolysis of Glycyl-L-methionine (GLYMET1c), EC 3.4.11.23
   Glycyl-L-methionine + H2O <=> Glycine + L-methionine  (cytosol)
   Genes: WMW_RS12000 or WMW_RS07170

10. Hydrolysis of Glycyl-L-asparagine (GLYASN1c), EC 3.4.11.23
   Glycyl-L-asparagine + H2O <=> L-asparagine + Glycine  (cytosol)
   Genes: WMW_RS12000 or WMW_RS07170

11. Hydrolysis of Glycyl-L-aspartate (GLYASP1c), EC 3.4.11.23
   Glycyl-L-aspartate + H2O <=> L-aspartate + Glycine  (cytosol)
   Genes: WMW_RS12000 or WMW_RS07170

12. Hydrolysis of Glycyl-L-glutamine (GLYGLN1c), EC 3.4.11.23
   Glycyl-L-glutamine + H2O <=> L-glutamine + Glycine  (cytosol)
   Genes: WMW_RS12000 or WMW_RS07170

13. Hydrolysis of Glycyl-L-glutamate (GLYGLU1c), EC 3.4.11.23
   Glycyl-L-glutamate + H2O <=> L-glutamate + Glycine  (cytosol)
   Genes: WMW_RS12000 or WMW_RS07170

14. Hydrolysis of Glycylleucine (GLYLEUHYDROc), EC 3.4.11.2
   Glycylleucine + H2O <=> Glycine + L-leucine  (cytosol)
   Genes: WMW_RS12000 or WMW_RS07170

15. Hydrolysis of Glycylphenylalanine (GLYPHEHYc), EC 3.4.11.2
   Glycylphenylalanine + H2O <=> Glycine + L-phenylalanine  (cytosol)
   Genes: WMW_RS12000 or WMW_RS07170

16. Hydrolysis of Prolylglycine (GLYPROPRO1c), EC 3.4.13.18
   Glycylproline + H2O <=> Glycine + L-proline  (cytosol)
   Genes: WMW_RS12000 or WMW_RS07170

17. Hydrolysis of Glycyl-L-tyrosine (GLYTYR1c), EC 3.4.11.23
   Glycyl-L-tyrosine + H2O <=> Glycine + L-tyrosine  (cytosol)
   Genes: WMW_RS12000 or WMW_RS07170

18. Gly-Cys aminopeptidase (AMPTASEGC)
   Gly-Cys + H2O => L-cysteine + Glycine  (cytosol)
   Genes: WMW_RS12000 or WMW_RS07170

Genes: WMW_RS12000, WMW_RS07170